Pentose and glucuronate interconversions in Lactiplantibacillus plantarum
Subsystem of Lactobacillus plantarum strain Nizo2494 (Tjmoutinho/Lactobacillus), a genome-scale metabolic model of Lactiplantibacillus plantarum. It holds 12 reactions and 17 genes.
The model file names no subsystems; reactions are grouped by the subsystem or pathway that their identifiers have in BiGG, VMH, KEGG or MetaCyc, so a group may be only a fragment of its pathway.

1. Xylitol:NAD+ 2-oxidoreductase (D-xylulose-forming) (rxn01385_c), EC 1.1.1.9
   NAD + Xylitol <=> NADH + H+ + D-Lyxulose  (cytosol)
   Genes: 1590_._205_._peg_._1560

2. D-xylose aldose-ketose-isomerase (rxn01044_c), EC 5.3.1.5
   Xylose <=> D-Lyxulose  (cytosol)
   Genes: 1590_._205_._peg_._448

3. ATP:D-ribulose 5-phosphotransferase (rxn01114_c), EC 2.7.1.16, 2.7.1.47
   ATP + D-Ribulose <=> ADP + H+ + D-Ribulose5-phosphate  (cytosol)
   Genes: 1590_._205_._peg_._1605 or 1590_._205_._peg_._1380

4. UTP:alpha-D-glucose-1-phosphate uridylyltransferase (rxn00213_c), EC 2.7.7.9
   UTP + Glucose-1-phosphate <=> PPi + UDP-glucose  (cytosol)
   Genes: 1590_._205_._peg_._3072

5. rxn05122 (rxn05122_c), EC 3.2.1.67
   H2O + Digalacturonate <=> 2 D-Galacturonate  (cytosol)
   Genes: 1590_._205_._peg_._1243

6. ATP:L-xylulose 1-phosphotransferase (rxn01390_c), EC 2.7.1.5
   ATP + L-Lyxulose <=> ADP + H+ + L-Xylulose 1-phosphate  (cytosol)
   Genes: 1590_._205_._peg_._1571

7. L-xylulose 1-phosphate glycolaldehyde-lyase (glycerone-phosphate-forming) (rxn01308_c), EC 4.1.2.19
   L-Xylulose 1-phosphate <=> Glycerone-phosphate + Glycolaldehyde  (cytosol)
   Genes: 1590_._205_._peg_._2528 or 1590_._205_._peg_._553

8. L-Arabitol:NADP+ 1-oxidoreductase (rxn01291_c), EC 1.1.1.21
   NADP + L-Lyxitol <=> NADPH + H+ + L-Arabinose  (cytosol)
   Genes: 1590_._205_._peg_._1403 or 1590_._205_._peg_._1708 or 1590_._205_._peg_._1994

9. L-Arabinose aldose-ketose-isomerase (rxn01292_c), EC 5.3.1.4
   L-Arabinose <=> L-Ribulose  (cytosol)
   Genes: 1590_._205_._peg_._1607 or 1590_._205_._peg_._496

10. ATP:L-ribulose 5-phosphotransferase (rxn01763_c), EC 2.7.1.16
   ATP + L-Ribulose <=> ADP + H+ + L-ribulose-5-phosphate  (cytosol)
   Genes: 1590_._205_._peg_._1605

11. L-ribulose-5-phosphate 4-epimerase (rxn04082_c), EC 5.1.3.4
   L-ribulose-5-phosphate <=> D-Xylulose5-phosphate  (cytosol)
   Genes: 1590_._205_._peg_._1606

12. L-ribulose-5-phosphate 3-epimerase (rxn02321_c), EC 5.-.-.-, 5.1.3.1, 5.1.3.22
   L-ribulose-5-phosphate <=> L-Xylulose 5-phosphate  (cytosol)
   Genes: 1590_._205_._peg_._3140 or 1590_._205_._peg_._597